C_comes_ATCC27758 (cumbof/muODE): UDP-N-acetyl-D-glucosamine biosynthesis I
Organism: an organism or community that the file does not name
9 reactions and 4 genes.

- D-glucose-6-phosphate ⇌ D-fructose-6-phosphate in the cytosol. D-glucose-6-phosphate aldose-ketose-isomerase (EC 5.3.1.9), encoded by NZ_DS499525_1_10.
- L-Glutamine + D-fructose-6-phosphate ⇌ L-Glutamate + D-Glucosamine phosphate in the cytosol. L-glutamine:D-fructose-6-phosphate isomerase (deaminating) (EC 2.6.1.16), encoded by NZ_DS499539_1_57.
- L-Glutamine + 6-O-phosphonato-beta-D-fructofuranose ⇌ L-Glutamate + D-Glucosamine phosphate in the cytosol. L-glutamine:D-fructose-6-phosphate isomerase (deaminating) (EC 2.6.1.16), encoded by NZ_DS499539_1_57.
- D-Glucosamine1-phosphate ⇌ D-Glucosamine phosphate in the cytosol. D-Glucosamine 1-phosphate 1,6-phosphomutase (EC 5.4.2.10), encoded by NZ_DS499516_1_272.
- beta-D-Glucose 6-phosphate ⇌ D-fructose-6-phosphate in the cytosol. beta-D-Glucose 6-phosphate ketol-isomerase (EC 5.3.1.9), encoded by NZ_DS499525_1_10.
- D-glucose-6-phosphate ⇌ beta-D-Glucose 6-phosphate in the cytosol. alpha-D-Glucose 6-phosphate ketol-isomerase (EC 5.3.1.9), encoded by NZ_DS499525_1_10.
- Acetyl-CoA + D-Glucosamine1-phosphate → H+ + CoA + N-Acetyl-D-glucosamine1-phosphate in the cytosol. Acetyl-CoA:D-glucosamine-1-phosphate N-acetyltransferase (EC 2.3.1.157), encoded by NZ_DS499543_1_26.
- UTP + N-Acetyl-D-glucosamine1-phosphate ⇌ PPi + UDP-N-acetylglucosamine in the cytosol. UTP:N-acetyl-alpha-D-glucosamine-1-phosphate uridylyltransferase (EC 2.7.7.23), encoded by NZ_DS499543_1_26.
- 6-O-phosphonato-alpha-D-glucopyranose ⇌ 6-O-phosphonato-beta-D-fructofuranose in the cytosol. alpha-D-Glucose 6-phosphate ketol-isomerase (EC 5.3.1.9), encoded by NZ_DS499525_1_10.

Genes: NZ_DS499543_1_26, NZ_DS499539_1_57, NZ_DS499525_1_10, NZ_DS499516_1_272